# De Novo Triacylglycerol Biosynthesis TG(i-20:0/a-17:0/i-14:0) (SMP0107477, PW108518)

Organism: Rattus norvegicus
Category: Metabolic

## Description
A triglyceride (TG, triacylglycerol, TAG, or triacylglyceride) is an ester derived from glycerol and three fatty acids. Triglycerides are the main constituents of body fat in humans and other animals, as well as vegetable fat. They are also present in the blood to enable the bidirectional transference of adipose fat and blood glucose from the liver, and are a major component of human skin oils (Wikipedia). De novo biosynthesis of triglycerides is also known as the phosphatidic acid pathway, and it is mainly associated with the liver and adipose tissue. All membrane-localized enzymes are coloured dark green in the image. First, dihydroxyacetone phosphate (or glycerone phosphate) from glycolysis is used by the cytosolic enzyme glycerol-3-phosphate dehydrogenase [NAD(+)] to synthesize sn-glycerol 3-phosphate. Second, the mitochondrial outer membrane enzyme glycerol-3-phosphate acyltransferase esterifies an acyl-group to the sn-1 position of sn-glycerol 3-phosphate to form 1-acyl-sn-glycerol 3-phosphate (lysophosphatidic acid or LPA). The next three steps are localized to the endoplasmic reticulum membrane. The enzyme 1-acyl-sn-glycerol-3-phosphate acyltransferase converts LPA into phosphatidic acid (1,2-diacyl-sn-glycerol 3-phosphate) by esterifying an acyl-group to the sn-2 position of the glycerol backbone. Next, magnesium-dependent phosphatidate phosphatase catalyzes the conversion of phosphatidic acid into diacylglycerol. Last, the enzyme diacylglycerol O-acyltransferase synthesizes triacylglycerol from diacylglycerol and a fatty acyl-CoA.

## Proteins
Glycerol-3-phosphate dehydrogenase [NAD(+)] (Gpd1l, D3ZAP9); Glycerol-3-phosphate acyltransferase 2, mitochondrial (Gpat2, D3ZI76); 1-acylglycerol-3-phosphate O-acyltransferase 1; Lipin 2; Diacylglycerol O-acyltransferase 1 (Dgat1, Q9ERM3)

## Metabolites
Anteisoheptadecanoyl-CoA; Coenzyme A; DG(i-20:0/a-17:0/0:0); Dihydroxyacetone phosphate; Glycerol 3-phosphate; Hydrogen Ion; Isoeicosanoyl-CoA; Isotetradecanoyl-CoA; LPA(i-20:0/0:0); NAD; NADH; PA(i-20:0/a-17:0); Phosphate; TG(i-20:0/a-17:0/i-14:0); Water

## Steps
1. NADH + Dihydroxyacetone phosphate + Hydrogen Ion => NAD + Glycerol 3-phosphate; enzyme: Glycerol-3-phosphate dehydrogenase [NAD(+)], cytoplasmic (Gpd1l)
2. Isoeicosanoyl-CoA + Glycerol 3-phosphate => Coenzyme A + LPA(i-20:0/0:0); enzyme: Glycerol-3-phosphate acyltransferase 2, mitochondrial (Gpat2)
3. Transport: LPA(i-20:0/0:0) [Mitochondrial Outer Membrane] => LPA(i-20:0/0:0) [Endoplasmic Reticulum Membrane]
4. Anteisoheptadecanoyl-CoA + LPA(i-20:0/0:0) => Coenzyme A + PA(i-20:0/a-17:0); enzyme: 1-acylglycerol-3-phosphate O-acyltransferase 1
5. Water + PA(i-20:0/a-17:0) => DG(i-20:0/a-17:0/0:0) + Phosphate; enzyme: Lipin 2
6. DG(i-20:0/a-17:0/0:0) + Isotetradecanoyl-CoA => Coenzyme A + TG(i-20:0/a-17:0/i-14:0); enzyme: Diacylglycerol O-acyltransferase (Dgat1)

## Linked pathways
Glycolysis via Dihydroxyacetone phosphate